Folate biosynthesis in an organism or community that the file does not name
Subsystem of gapfilled_cpd00017_c0 (C-CoMP-STC/GEM-mit1002), a genome-scale metabolic model of an organism or community that the file does not name. It holds 17 reactions and 18 genes.
The model file names no subsystems; reactions are grouped by the subsystem or pathway that their identifiers have in BiGG, VMH, KEGG or MetaCyc, so a group may be only a fragment of its pathway.

reaction | equation | compartment | EC | gene rule | PMID
5,6,7,8-tetrahydrobiopterin:NAD+ oxidoreductase | NADH + H+ + Dihydrobiopterin <=> NAD + Tetrahydrobiopterin | cytosol | 1.5.1.34, 1.6.99.7 | 826 | -
5,6,7,8-tetrahydrobiopterin:NADP+ oxidoreductase | NADPH + H+ + Dihydrobiopterin <=> NADP + Tetrahydrobiopterin | cytosol | 1.5.1.34 | 826 | -
chorismate:L-glutamine aminotransferase | L-Glutamine + Chorismate <=> L-Glutamate + ADC | cytosol | 2.6.1.85 | 1929 or 423 | -
7,8-dihydropteroate:L-glutamate ligase (ADP-forming) | ATP + L-Glutamate + Dihydropteroate => ADP + Phosphate + H+ + Dihydrofolate | cytosol | 6.3.2.12, 6.3.2.17 | 2442 and 2442 | -
Tetrahydrofolate:L-glutamate gamma-ligase (ADP-forming) | ATP + L-Glutamate + Tetrahydrofolate => ADP + Phosphate + H+ + THF-L-glutamate | cytosol | 6.3.2.17 | 2442 | -
4-amino-4-deoxychorismate pyruvate-lyase | ADC => Pyruvate + H+ + ABEE | cytosol | 4.1.3.38 | 1667 | -
2-amino-4-hydroxy-6-hydroxymethyl-7,8-dihydropteridine-diphosphate:4-aminobenzoate 2-amino-4-hydroxydihydropteridine-6-methenyltransferase | ABEE + 2-Amino-4-hydroxy-6-hydroxymethyl-7-8-dihydropteridinediphosphate => PPi + H+ + Dihydropteroate | cytosol | 2.5.1.15 | 3572 or 721 or 1789 | -
2-amino-4-hydroxy-6-hydroxymethyl-7,8-dihydropteridine:4-aminobenzoate 2-amino-4-hydroxydihydropteridine-6-methenyltransferase | ABEE + 6-hydroxymethyl dihydropterin <=> H2O + Dihydropteroate | cytosol | 2.5.1.15 | 3572 or 721 or 1789 | -
GTP 8,9-hydrolase | H2O + GTP => Formamidopyrimidine nucleoside triphosphate | cytosol | 3.5.4.16 | 3740 or 3636 | -
formamidopyrimidine nucleoside triphosphate amidohydrolase | H2O + Formamidopyrimidine nucleoside triphosphate <=> Formate + H+ + 2,5-Diaminopyrimidine nucleoside triphosphate | cytosol | 3.5.4.16 | 3740 or 3636 | -
2,5-Diaminopyrimidine nucleoside triphosphate mutase | 2,5-Diaminopyrimidine nucleoside triphosphate <=> 2,5-Diamino-6-(5'-triphosphoryl-3',4'-trihydroxy-2'-oxopentyl)- amino-4-oxopyrimidine | cytosol | 3.5.4.16 | 3740 or 3636 | -
2-Amino-4-hydroxy-6-(erythro-1,2,3-trihydroxypropyl) dihydropteridine triphosphate hydrolase | 2,5-Diamino-6-(5'-triphosphoryl-3',4'-trihydroxy-2'-oxopentyl)- amino-4-oxopyrimidine => H2O + 7,8-Dihydroneopterin 3'-triphosphate | cytosol | 3.5.4.16 | 3740 or 1893 or 3636 | -
Dihydroneopterin triphosphate pyrophosphatase | H2O + 7,8-Dihydroneopterin 3'-triphosphate => PPi + 2 H+ + Dihydroneopterin phosphate | cytosol | 3.6.1.-, 3.6.1.67 | 1290 | -
2-Amino-4-hydroxy-6-(erythro-1,2,3-trihydroxypropyl) dihydropteridine triphosphate phosphohydrolase (alkaline optimum) | 3 H2O + 7,8-Dihydroneopterin 3'-triphosphate => 3 Phosphate + 3 H+ + Dihydroneopterin | cytosol | 3.1.3.1 | 2338 or 2948 or 2731 or 3489 | -
2-amino-4-hydroxy-6-(D-erythro-1,2,3-trihydroxypropyl)-7,8-dihydropteridine glycolaldehyde-lyase | Dihydroneopterin <=> Glycolaldehyde + 6-hydroxymethyl dihydropterin | cytosol | 4.1.2.25 | 720 | -
ATP:2-amino-4-hydroxy-6-hydroxymethyl-7,8-dihydropteridine 6'-pyrophosphotransferase | ATP + 6-hydroxymethyl dihydropterin => AMP + H+ + 2-Amino-4-hydroxy-6-hydroxymethyl-7-8-dihydropteridinediphosphate | cytosol | 2.7.6.3 | 3572 or 721 | -
7-aminomethyl-7-carbaguanine:NADP+ oxidoreductase | 2 NADP + Base Q <=> 2 NADPH + 3 H+ + 7-Cyano-7-deazaguanine | cytosol | 1.7.1.13 | 963 | -